Path2Models BMID000000140443: Glucosinolate biosynthesis
Organism: Streptococcus pneumoniae serotype 4 (strain ATCC BAA-334 / TIGR4)
3 reactions and 3 genes.
The model assigns no subsystems; reactions are grouped by the KEGG pathway of their KEGG reaction, so a group may be only a fragment of its pathway. Arrows are two-way because the pipeline did not curate directions.

1. L-Valine:2-oxoglutarate aminotransferase (MNXR32586_i), EC 2.6.1.42, 2.6.1.6
   3-methyl-2-oxobutanoate + L-glutamate <-> L-valine zwitterion + 2-oxoglutarate  (intracellular)
   Genes: SP_0856 or SP_1994 or MetaCyc_GHGN_858_MONOMER
   KEGG R01214

2. L-Isoleucine:2-oxoglutarate aminotransferase (MNXR31743_i), EC 2.6.1.42, 2.6.1.67
   2-oxoglutarate + L-isoleucine zwitterion <-> (S)-3-methyl-2-oxovalerate + L-glutamate  (intracellular)
   Genes: SP_0856 or MetaCyc_GHGN_858_MONOMER
   KEGG R02199

3. L-Leucine:2-oxoglutarate aminotransferase (MNXR31792_i), EC 2.6.1.42, 2.6.1.6, 2.6.1.67
   4-methyl-2-oxopentanoate + L-glutamate <-> L-leucine zwitterion + 2-oxoglutarate  (intracellular)
   Genes: SP_0856 or MetaCyc_GHGN_858_MONOMER
   KEGG R01090

Genes: SP_0856, SP_1994, MetaCyc_GHGN_858_MONOMER